Cardiolipin Biosynthesis CL(a-13:0/18:2(9Z,11Z)/i-20:0/i-12:0)[rac] (SMP0353107, PW358901)

Organism: Homo sapiens
Category: Metabolite Pathway / Metabolic

Description
Cardiolipin (CL) is an important component of the inner mitochondrial membrane where it constitutes about 20% of the total lipid composition. It is essential for the optimal function of numerous enzymes that are involved in mitochondrial energy metabolism (Wikipedia). Cardiolipin biosynthesis occurs mainly in the mitochondria, but there also exists an alternative synthesis route for CDP-diacylglycerol that takes place in the endoplasmic reticulum. This second route may supplement this pathway. All membrane-localized enzymes are coloured dark green in the image. First, dihydroxyacetone phosphate (or glycerone phosphate) from glycolysis is used by the cytosolic enzyme glycerol-3-phosphate dehydrogenase [NAD(+)] to synthesize sn-glycerol 3-phosphate. Second, the mitochondrial outer membrane enzyme glycerol-3-phosphate acyltransferase esterifies an acyl-group to the sn-1 position of sn-glycerol 3-phosphate to form 1-acyl-sn-glycerol 3-phosphate (lysophosphatidic acid or LPA). Third, the enzyme 1-acyl-sn-glycerol-3-phosphate acyltransferase converts LPA into phosphatidic acid (PA or 1,2-diacyl-sn-glycerol 3-phosphate) by esterifying an acyl-group to the sn-2 position of the glycerol backbone. PA is then transferred to the inner mitochondrial membrane to continue cardiolipin synthesis. Fourth, magnesium-dependent phosphatidate cytidylyltransferase catalyzes the conversion of PA into CDP-diacylglycerol. Fifth, CDP-diacylglycerol--glycerol-3-phosphate 3-phosphatidyltransferase synthesizes phosphatidylglycerophosphate (PGP). Sixth, phosphatidylglycerophosphatase and protein-tyrosine phosphatase dephosphorylates PGP to form phosphatidylglycerol (PG). Last, cardiolipin synthase catalyzes the synthesis of cardiolipin by transferring a phosphatidyl group from a second CDP-diacylglycerol to PG. It requires a divalent metal cation cofactor.

Reactions among these elements
1. Dihydroxyacetone phosphate + NADH => Glycerol 3-phosphate + NAD; catalysed by Glycerol-3-phosphate dehydrogenase [NAD(+)], cytoplasmic (GPD1)
2. Anteisotridecanoyl-CoA + Glycerol 3-phosphate => Coenzyme A + LysoPA(a-13:0/0:0); catalysed by Glycerol-3-phosphate acyltransferase (GPAM)
3. LysoPA(a-13:0/0:0) + (9Z,11Z)-Octadecadienoyl-CoA => PA(a-13:0/18:2(9Z,11Z)) + Coenzyme A; catalysed by 1-Acyl-sn-glycerol-3-phosphate acyltransferase epsilon (AGPAT5)
4. Cytidine triphosphate + PA(a-13:0/18:2(9Z,11Z)) => Pyrophosphate + CDP-DG(a-13:0/18:2(9Z,11Z)); catalysed by Phosphatidate cytidylyltransferase 2 (CDS2)
5. CDP-DG(a-13:0/18:2(9Z,11Z)) + Glycerol 3-phosphate => PGP(a-13:0/18:2(9Z,11Z)) + Cytidine monophosphate; catalysed by CDP-diacylglycerol--glycerol-3-phosphate 3-phosphatidyltransferase, mitochondrial (PGS1)

Proteins
Glycerol-3-phosphate dehydrogenase [NAD(+)], cytoplasmic (GPD1, P21695); 1-Acyl-sn-glycerol-3-phosphate acyltransferase epsilon (AGPAT5, Q9NUQ2); Phosphatidate cytidylyltransferase 2 (CDS2, O95674); CDP-diacylglycerol--glycerol-3-phosphate 3-phosphatidyltransferase, mitochondrial (PGS1, Q32NB8); Phosphatidylglycerophosphatase and protein-tyrosine phosphatase 1 (PTPMT1, Q8WUK0); Cardiolipin synthase (CRLS1, Q9UJA2); Glycerol-3-phosphate acyltransferase

Genes in the diagram
GPAM

Metabolites
(9Z,11Z)-Octadecadienoyl-CoA; Anteisotridecanoyl-CoA; CDP-DG(a-13:0/18:2(9Z,11Z)); CDP-DG(i-20:0/i-12:0); Coenzyme A; Cytidine monophosphate; Cytidine triphosphate; Dihydroxyacetone phosphate; Glycerol 3-phosphate; Hydrogen Ion; LysoPA(a-13:0/0:0); NAD; NADH; PA(a-13:0/18:2(9Z,11Z)); PG(16:0/16:0); PGP(a-13:0/18:2(9Z,11Z)); Phosphate; Pyrophosphate; Water

References
PMID 16678169, PMID 21173190, PMID 22409430, PMID 16460752, PMID 24549054, PMID 7772607, PMID 14702039, PMID 17974005